One subsystem of AGORA2 Escherichia coli DEC14C, a genome-scale metabolic model of Escherichia coli DEC14C, version 2.01: 8 reactions and 12 genes.

1. 2-Dehydro-3-deoxy-L-arabinonate hydro-lyase, EC 4.2.1.43
   2-Dehydro-3-deoxy-L-pentonate -> 2,5-Dioxopentanoate + H2O  (cytosol)
   Genes: WP_000048196.1 or WP_001140913.1 or BD97_RS12150 or BD97_RS12265
   MetaNetX MNXR7131

2. L-ascorbate 6-phosphate lactonase, EC 3.1.1.-
   L-ascorbate-6-phosphate + H2O -> 3-keto-L-gulonate-6-phosphate + H+  (cytosol)
   Genes: BD97_RS00915
   MetaNetX MNXR68413

3. galactarate dehydratase, EC 4.2.1.42
   D-Galactarate -> 5-Dehydro-4-deoxy-D-glucarate + H2O  (cytosol)
   Genes: BD97_RS06775 or (WP_001226604.1 or BD97_RS03380)
   MetaNetX MNXR2498

4. 5-dehydro-4-deoxyglucarate aldolase, EC 4.1.2.20
   5-Dehydro-4-deoxy-D-glucarate -> 2-Hydroxy-3-oxopropanoate + Pyruvate  (cytosol)
   Genes: BD97_RS06785
   MetaNetX MNXR2674

5. 2-dehydro-3-deoxyglucarate aldolase (EC 4.1.2.20)
   2-Hydroxy-3-oxopropanoate + Pyruvate <-> 2-Dehydro-3-deoxy-D-glucarate  (cytosol)
   Genes: BD97_RS06785
   MetaNetX MNXR6097

6. glucarate dehydratase, EC 4.2.1.40
   D-glucarate(2-) -> 5-Dehydro-4-deoxy-D-glucarate + H2O  (cytosol)
   Genes: BD97_RS08775 or WP_000098237.1
   MetaNetX MNXR2675

7. D-glucarate hydro-lyase, EC 4.2.1.40
   D-glucarate(2-) -> 2-Dehydro-3-deoxy-D-glucarate + H2O  (cytosol)
   Genes: WP_000098237.1 or BD97_RS08775
   MetaNetX MNXR17798

8. L-Gulono-1,4-lactone lactonohydrolase
   L-gulono-1,4-lactone + H2O <-> L-gulonate + H+  (cytosol)
   Genes: WP_000635545.1

Subsystem: Ascorbate and aldarate metabolism